De Novo Triacylglycerol Biosynthesis TG(a-25:0/10:0/14:0) (SMP0146726)

Organism: Mus musculus
Category: Metabolite Pathway / Metabolic

Description
A triglyceride (TG, triacylglycerol, TAG, or triacylglyceride) is an ester derived from glycerol and three fatty acids. Triglycerides are the main constituents of body fat in humans and other animals, as well as vegetable fat. They are also present in the blood to enable the bidirectional transference of adipose fat and blood glucose from the liver, and are a major component of human skin oils. (Wikipedia) De novo biosynthesis of triglycerides is also known as the phosphatidic acid pathway, and it is mainly associated with the liver and adipose tissue. All membrane-localized enzymes are coloured dark green in the image. First, dihydroxyacetone phosphate (or glycerone phosphate) from glycolysis is used by the cytosolic enzyme glycerol-3-phosphate dehydrogenase [NAD(+)] to synthesize sn-glycerol 3-phosphate. Second, the mitochondrial outer membrane enzyme glycerol-3-phosphate acyltransferase esterifies an acyl-group to the sn-1 position of sn-glycerol 3-phosphate to form 1-acyl-sn-glycerol 3-phosphate (lysophosphatidic acid or LPA). The next three steps are localized to the endoplasmic reticulum membrane. The enzyme 1-acyl-sn-glycerol-3-phosphate acyltransferase converts LPA into phosphatidic acid (1,2-diacyl-sn-glycerol 3-phosphate) by esterifying an acyl-group to the sn-2 position of the glycerol backbone. Next, magnesium-dependent phosphatidate phosphatase catalyzes the conversion of phosphatidic acid into diacylglycerol. Last, the enzyme diacylglycerol O-acyltransferase synthesizes triacylglycerol from diacylglycerol and a fatty acyl-CoA.

Proteins
Glycerol-3-phosphate dehydrogenase [NAD(+)], cytoplasmic (Gpd1, P13707)

Metabolites
Anteisopentacosanoyl-CoA; Coenzyme A; Decanoyl-CoA; DG(a-25:0/10:0/0:0); Dihydroxyacetone phosphate; Glycerol 3-phosphate; Hydrogen Ion; LysoPA(a-25:0/0:0); NAD; NADH; PA(a-25:0/10:0); Phosphate; Tetradecanoyl-CoA ; TG(a-25:0/10:0/14:0); Water

Reactions among these elements
1. Dihydroxyacetone phosphate + NADH => Glycerol 3-phosphate + NAD; catalyst: Glycerol-3-phosphate dehydrogenase [NAD(+)], cytoplasmic (Gpd1)
2. Anteisopentacosanoyl-CoA + Glycerol 3-phosphate => Coenzyme A + LysoPA(a-25:0/0:0); catalyst: Glycerol-3-phosphate acyltransferase (Gpam)
3. LysoPA(a-25:0/0:0) + Decanoyl-CoA => Coenzyme A + PA(a-25:0/10:0); catalyst: 1-Acyl-sn-glycerol-3-phosphate acyltransferase
4. PA(a-25:0/10:0) + Water => DG(a-25:0/10:0/0:0) + Phosphate; catalyst: Phosphatidate phosphatase
5. DG(a-25:0/10:0/0:0) + Tetradecanoyl-CoA  => TG(a-25:0/10:0/14:0) + Coenzyme A; catalyst: Diacylglycerol O-acyltransferase

References
PMID 3027100, PMID 3755721, PMID 3015943, PMID 1721057, PMID 16682971, PMID 16141072, PMID 9299423, PMID 14656967, PMID 15367102, PMID 11792863, PMID 11138012, PMID 9789033